One subsystem of AGORA2 Bacteroides sp 1 1 30, a genome-scale metabolic model of Bacteroides sp 1 1 30, version 2.01: 14 reactions and 18 genes.

1. arabinose-5-phosphate isomerase, EC 5.3.1.13
   D-ribulose 5-phosphate(2-) <=> D-Arabinose 5-phosphate  (cytosol)
   Genes: 457387.3.peg.1668
   MetaNetX MNXR300

2. altronate hydrolase, EC 4.2.1.7
   D-Altronate => 2-Dehydro-3-deoxy-D-gluconate + H2O  (cytosol)
   Genes: 457387.3.peg.728
   MetaNetX MNXR686

3. 2-dehydro-3-deoxygluconokinase, EC 2.7.1.178, 2.7.1.45
   2-Dehydro-3-deoxy-D-gluconate + ATP => 2-Dehydro-3-deoxy-D-gluconate 6-phosphate + ADP + H+  (cytosol)
   Genes: 457387.3.peg.726

4. L-arabinose isomerase, EC 5.3.1.4
   L-arabinose <=> L-Ribulose  (cytosol)
   Genes: 457387.3.peg.3593
   MetaNetX MNXR5440

5. glucuronate isomerase (D-glucuronate), EC 5.3.1.12
   D-glucuronate <=> D-Fructuronate  (cytosol)
   Genes: 457387.3.peg.198
   MetaNetX MNXR2849

6. Mannonate oxidoreductase, EC 1.1.1.57
   D-Mannonate + NAD+ <=> D-Fructuronate + H+ + NADH  (cytosol)
   Genes: 457387.3.peg.2857 or 457387.3.peg.3147
   MetaNetX MNXR3421

7. glucuronate isomerase (D-galacturonate), EC 5.3.1.12
   D-Galacturonate <=> D-Tagaturonate  (cytosol)
   Genes: 457387.3.peg.198
   MetaNetX MNXR84894

8. tagaturonate reductase, EC 1.1.1.58
   D-Altronate + NAD+ <=> H+ + NADH + D-Tagaturonate  (cytosol)
   Genes: 457387.3.peg.200
   MetaNetX MNXR4977

9. D-mannonate hydrolyase, EC 4.2.1.8
   D-Mannonate => 2-Dehydro-3-deoxy-D-gluconate + H2O  (cytosol)
   Genes: 457387.3.peg.2856 or 457387.3.peg.3146
   MetaNetX MNXR3617

10. L-ribulose-5-phosphate 3-epimerase, EC 5.1.3.22, 5.-.-.-
   L-Ribulose 5-phosphate <=> L-Xylulose 5-phosphate  (cytosol)
   Genes: 457387.3.1936_38.peg
   MetaNetX MNXR5347

11. L-ribulose-phosphate 4-epimerase, EC 5.1.3.4
   L-Ribulose 5-phosphate <=> D-xylulose 5-phosphate(2-)  (cytosol)
   Genes: 457387.3.peg.3594
   MetaNetX MNXR4588

12. Rhamnulokinase, EC 2.7.1.5
   ATP + L-xylulose <=> ADP + H+ + L-Xylulose 1-phosphate  (cytosol)
   Genes: 457387.3.peg.4583
   MetaNetX MNXR73818

13. UDPglucoseNAD+ oxidoreductase, EC 1.1.1.22
   H2O + 2 NAD+ + UDPglucose <=> 3 H+ + 2 NADH + UDP-D-glucuronate  (cytosol)
   Genes: 457387.3.peg.204 or 457387.3.peg.3373 or 457387.3.peg.3388 or 457387.3.peg.79
   MetaNetX MNXR70030

14. xylose isomerase, EC 5.3.1.5
   aldehydo-D-xylose <=> D-xylulose  (cytosol)
   Genes: 457387.3.peg.174
   MetaNetX MNXR93714

Subsystem: Pentose and glucuronate interconversions